iYL1228 strain model KP9722: Alternate Carbon Metabolism
Organism: Klebsiella pneumoniae strain KP9722
131 reactions and 120 genes.

reaction | equation | compartment | EC | gene rule | PMID
S-Propane-1,2-diol facilitated transport | (S)-Propane-1,2-diol [extracellular space] <=> (S)-Propane-1,2-diol [cytosol] | several | - | pduF [KPN_03202] | -
Propanediol dehydratase | (S)-Propane-1,2-diol => H2O + Propanal | cytosol | 4.2.1.28 | pduD [KPN_03206] and pduC [KPN_03205] and pduE [KPN_03207] | -
Alcohol dehydrogenase Propanal | H+ + NADH + Propanal => NAD+ + 1-Propanol | cytosol | 1.1.1.1, 1.1.1.2, 1.1.1.202 | pduQ [KPN_03217] | -
Aldehyde dehydrogenase (propanal, NADP) | H2O + NADP+ + Propanal => 2 H+ + NADPH + Propionate (n-C3:0) | cytosol | - | aldB [KPN_02991] | -
Propionate kinase | ADP C10H12N5O10P2 + Propanoyl phosphate <=> ATP C10H12N5O13P3 + Propionate (n-C3:0) | cytosol | 2.7.2.15 | pduW [KPN_03222] or otsB [KPN_02393] or tdcD [KPN_02293] | -
Methylmalonate-semialdehyde dehydrogenase (propanol) | CoA + NAD+ + Propanal => H+ + NADH + Propanoyl-CoA | cytosol | 1.2.1.87 | pduP [KPN_03216] | -
Phosphate acetyltransferase | Phosphate + Propanoyl-CoA => CoA + Propanoyl phosphate | cytosol | 2.3.1.222, 2.3.1.8 | pta [KPN_02688] | -
3-hydroxycinnamate hydroxylase | 3-hydroxycinnamic acid + H+ + NADH + O2 => 2,3-dihydroxicinnamic acid + H2O + NAD+ | cytosol | 1.14.13.127 | mhpA [KPN_02122] | -
2,3-dihydroxycinnamate 1,2-dioxygenase | 2,3-dihydroxicinnamic acid + O2 => H+ + 2-hydroxy-6-ketononatrienedioate | cytosol | 1.13.11.16 | mhpB [KPN_02121] | -
2-hydroxy-6-ketononotrienedioate hydrolase | H2O + 2-hydroxy-6-ketononatrienedioate => Fumarate + H+ + 2-Oxopent-4-enoate | cytosol | 3.7.1.14 | mhpC [KPN_02120] | -
2-oxopent-4-enoate hydratase | H2O + 2-Oxopent-4-enoate => 4-Hydroxy-2-oxopentanoate | cytosol | 4.2.1.80 | mhpD [KPN_02119] | -
4-hydroxy-2-oxopentanoate aldolase | 4-Hydroxy-2-oxopentanoate => Acetaldehyde + Pyruvate | cytosol | 4.1.2, 4.1.2.n4, 4.1.3.39 | mhpE [KPN_02117] | -
Aldehyde dehydrogenase (acetaldehyde, NAD) | Acetaldehyde + H2O + NAD+ => Acetate + 2 H+ + NADH | cytosol | 1.2.1.3, 1.2.1.5 | KPN_01018 | -
Aldehyde dehydrogenase (acetaldehyde, NADP) | Acetaldehyde + H2O + NADP+ => Acetate + 2 H+ + NADPH | cytosol | 1.2.1.-, 1.2.1.4, 1.2.1.5 | aldB [KPN_02991] | -
2-dehydro-3-deoxy-6-phosphogalactonate aldolase | 2-Dehydro-3-deoxy-D-galactonate 6-phosphate <=> Glyceraldehyde 3-phosphate + Pyruvate | cytosol | 4.1.2.21, 4.1.2.55 | dgoA [KPN_04096] | -
3-(3-hydroxy-phenyl)propionate hydroxylase | 3-(3-hydroxy-phenyl)propionate + H+ + NADH + O2 => 3-(2,3-Dihydroxyphenyl)propanoate + H2O + NAD+ | cytosol | 1.14.13.127 | mhpA [KPN_02122] | -
2,3-dihydroxypheylpropionate 1,2-dioxygenase | 3-(2,3-Dihydroxyphenyl)propanoate + O2 => H+ + 2-Hydroxy-6-oxonona-2,4-diene-1,9-dioate | cytosol | 1.13.11.16 | mhpB [KPN_02121] | -
2-hydroxy-6-ketonona-2,4-dienedioic acid hydrolase | H2O + 2-Hydroxy-6-oxonona-2,4-diene-1,9-dioate => H+ + 2-Oxopent-4-enoate + Succinate | cytosol | 3.7.1.14 | mhpC [KPN_02120] | -
Arabinose-5-phosphate isomerase | D-Ribulose 5-phosphate <=> D-Arabinose 5-phosphate | cytosol | 5.3.1.13 | gutQ [KPN_03043] or yrbH [KPN_03607] | -
Alpha-amylase | 1,4-alpha-D-glucan => Maltohexaose | cytosol | - | amyA [KPN_02419] | -
Amylomaltase (maltohexaose) | Maltose C12H22O11 + Maltohexaose => D-Glucose + Maltoheptaose | cytosol | 2.4.1.25 | malQ [KPN_03786] | -
D-glucose O-acetyltransferase | Acetyl-CoA + D-Glucose <=> 6-Acetyl-D-glucose + CoA | cytosol | 2.3.1.79 | maa [KPN_00440] | -
Xylose isomerase | D-Glucose <=> D-Fructose | cytosol | 5.3.1.5 | xylA [KPN_03929] | -
Hexokinase (D-fructose:ATP) | ATP C10H12N5O13P3 + D-Fructose => ADP C10H12N5O10P2 + D-Fructose 6-phosphate + H+ | cytosol | 2.7.1.1, 2.7.1.4 | yajF [KPN_00337] or KPN_00516 | -
D-fructose 6-phosphate phosphatase | D-Fructose 6-phosphate + H2O => D-Fructose + Phosphate | cytosol | - | ybiV [KPN_00856] | -
Mannitol-1-phosphate 5-dehydrogenase | D-Mannitol 1-phosphate + NAD+ <=> D-Fructose 6-phosphate + H+ + NADH | cytosol | 1.1.1.17 | mtlD [KPN_03943] | -
Mannose-6-phosphate isomerase | D-Mannose 6-phosphate <=> D-Fructose 6-phosphate | cytosol | 5.3.1.8 | manA [KPN_01515] | -
Sorbitol-6-phosphate dehydrogenase | NAD+ + D-Sorbitol 6-phosphate <=> D-Fructose 6-phosphate + H+ + NADH | cytosol | 1.1.1.140 | srlD [KPN_03040] | -
Maltodextrin glucosidase (maltoheptaose) | H2O + Maltoheptaose => D-Glucose + Maltohexaose | cytosol | 3.2.1.20 | KPN_00852 or malZ [KPN_00344] | -
Maltodextrin glucosidase (maltohexaose) | H2O + Maltohexaose => D-Glucose + Maltopentaose | cytosol | 3.2.1.20 | KPN_00852 or malZ [KPN_00344] | -
Amylomaltase (maltopentaose) | Maltose C12H22O11 + Maltopentaose => D-Glucose + Maltohexaose | cytosol | 2.4.1.25 | malQ [KPN_03786] | -
Maltodextrin phosphorylase (maltohexaose) | Maltohexaose + Phosphate <=> D-Glucose 1-phosphate + Maltopentaose | cytosol | 2.4.1.1 | malP [KPN_03787] | -
Maltodextrin phosphorylase (maltopentaose) | Maltopentaose + Phosphate <=> D-Glucose 1-phosphate + Maltotetraose | cytosol | 2.4.1.1 | malP [KPN_03787] | -
Maltodextrin phosphorylase (maltoheptaose) | Maltoheptaose + Phosphate <=> D-Glucose 1-phosphate + Maltohexaose | cytosol | 2.4.1.1 | malP [KPN_03787] | -
Phosphoglucomutase | D-Glucose 1-phosphate <=> D-Glucose 6-phosphate | cytosol | 5.4.2.2, 5.4.2.5, 5.4.2.8 | yqaB [KPN_03021] or pgm [KPN_00711] | -
Alpha,alpha-trehalose-phosphate synthase (UDP-forming) | D-Glucose 6-phosphate + UDPglucose => H+ + Alpha,alpha'-Trehalose 6-phosphate + UDP C9H11N2O12P2 | cytosol | 2.4.1.15 | otsA [KPN_02392] | -
Trehalose-6-phosphate hydrolase | H2O + Alpha,alpha'-Trehalose 6-phosphate => D-Glucose 6-phosphate + D-Glucose | cytosol | 3.2.1.122, 3.2.1.93 | treC [KPN_04651] | -
Trehalose-phosphatase | H2O + Alpha,alpha'-Trehalose 6-phosphate => Phosphate + Trehalose | cytosol | 3.1.3.12 | otsB [KPN_02393] or tdcD [KPN_02293] | -
Alpha,alpha-trehalase | H2O + Trehalose => 2 D-Glucose | cytosol | 3.2.1.28 | treF [KPN_03869] | -
UDPglucose--hexose-1-phosphate uridylyltransferase | Alpha-D-Galactose 1-phosphate + UDPglucose <=> D-Glucose 1-phosphate + UDPgalactose | cytosol | 2.7.7.12 | galT [KPN_00772] | -
UDPglucose 4-epimerase | UDPglucose <=> UDPgalactose | cytosol | 5.1.3.2 | galE [KPN_00773] | -
Amylomaltase (maltotetraose) | Maltose C12H22O11 + Maltotetraose => D-Glucose + Maltopentaose | cytosol | 2.4.1.25 | malQ [KPN_03786] | -
Maltodextrin glucosidase (maltopentaose) | H2O + Maltopentaose => D-Glucose + Maltotetraose | cytosol | 3.2.1.20, 3.2.1.74 | KPN_00852 or malZ [KPN_00344] | -
Maltodextrin glucosidase (maltotetraose) | H2O + Maltotetraose => D-Glucose + Maltotriose C18H32O16 | cytosol | - | KPN_00852 or malZ [KPN_00344] | -
Amylomaltase (maltotriose) | Maltose C12H22O11 + Maltotriose C18H32O16 => D-Glucose + Maltotetraose | cytosol | 2.4.1.25 | malQ [KPN_03786] | -
Maltodextrin glucosidase (maltotriose) | H2O + Maltotriose C18H32O16 => D-Glucose + Maltose C12H22O11 | cytosol | 3.2.1.20 | KPN_00852 or malZ [KPN_00344] | -
Maltose O-acetyltransferase | Acetyl-CoA + Maltose C12H22O11 <=> Acetyl-maltose + CoA | cytosol | 2.3.1.79 | maa [KPN_00440] | -
Alpha-amylase (periplasm) | 1,4-alpha-D-glucan => Maltohexaose | periplasm | - | malS [KPN_03935] | -
Arbutin 6-phosphate glucohydrolase | Arbutin 6-phosphate + H2O => D-Glucose 6-phosphate + Hydroquinone | cytosol | 3.2.1.86 | bglA [KPN_03330] | -
Adenosine hydrolase | Adenosine + H2O => Adenine + D-Ribose | cytosol | 3.2.2.1, 3.2.2.7, 3.2.2.8 | rihC [KPN_00025] | -
Alcohol dehydrogenase (glycerol) | D-Glyceraldehyde + H+ + NADH <=> Glycerol + NAD+ | cytosol | 1.1.1.21, 1.1.1.72 | KPN_01952 | -
Glycerol dehydrogenase | Glycerol + NAD+ => Dihydroxyacetone + H+ + NADH | cytosol | 1.1.1.6 | dhaD [KPN_03494] or gldA [KPN_04241] | -
Dihydroxyacetone kinase | ATP C10H12N5O13P3 + Dihydroxyacetone => ADP C10H12N5O10P2 + Dihydroxyacetone phosphate + H+ | cytosol | 2.7.1.29 | dhaK [KPN_03498] | -
L-fuculose 1-phosphate aldolase | L-Fuculose 1-phosphate <=> Dihydroxyacetone phosphate + L-Lactaldehyde | cytosol | 4.1.2.17 | fucA [KPN_03151] or ygbL [KPN_01603] | -
Glycerol-3-phosphate dehydrogenase (NADP) | Glycerol 3-phosphate + NADP+ <=> Dihydroxyacetone phosphate + H+ + NADPH | cytosol | 1.1.1.94 | gpsA [KPN_03952] | -
Rhamnulose-1-phosphate aldolase | L-Rhamnulose 1-phosphate <=> Dihydroxyacetone phosphate + L-Lactaldehyde | cytosol | 4.1.2.19 | rhaD [KPN_04211] | -
Lactaldehyde dehydrogenase | H2O + L-Lactaldehyde + NAD+ => 2 H+ + L-Lactate + NADH | cytosol | 1.2.1.22 | aldA [KPN_01501] | -
Dihydroxyacetone phosphotransferase | Dihydroxyacetone + Phosphoenolpyruvate => Dihydroxyacetone phosphate + Pyruvate | cytosol | 2.7.1.121 | dhaL [KPN_03496] and dhaK [KPN_03495] and ptsI [KPN_02763] and dhaM [KPN_03497] and ptsH [KPN_02762] | -
Glycerol kinase | ATP C10H12N5O13P3 + Glycerol => ADP C10H12N5O10P2 + Glycerol 3-phosphate + H+ | cytosol | 2.7.1.30 | glpK [KPN_04011] | -
Glycerol-3-phosphatase | Glycerol 3-phosphate + H2O => Glycerol + Phosphate | cytosol | 3.1.3.2, 3.1.3.21 | ybiV [KPN_00856] | -
Aldehyde dehydrogenase (phenylacetaldehyde, NAD) | H2O + NAD+ + Phenylacetaldehyde => 2 H+ + NADH + Phenylacetic acid | cytosol | 1.2.1.39, 1.2.1.5 | feaB [KPN_01455] | -
Phenylacetate-CoA ligase | ATP C10H12N5O13P3 + CoA + Phenylacetic acid => AMP C10H12N5O7P + Phenylacetyl-CoA + Diphosphate | cytosol | 6.2.1.30 | paaK [KPN_01479] | -
Allose 6-phosphate isomerase | D-Allose 6-phosphate <=> Allulose 6-phosphate | cytosol | 5.3.1.6 | KPN_01125 | -
Altronate hydrolase | D-Altronate => 2-Dehydro-3-deoxy-D-gluconate + H2O | cytosol | 4.2.1.7 | uxaA [KPN_03519] | -
2-dehydro-3-deoxygluconokinase | 2-Dehydro-3-deoxy-D-gluconate + ATP C10H12N5O13P3 => 2-Dehydro-3-deoxy-D-gluconate 6-phosphate + ADP C10H12N5O10P2 + H+ | cytosol | 2.7.1.178, 2.7.1.45 | kdgK [KPN_03876] | -
N-acetylmannosamine 6-phosphate epimerase | N-Acetyl-D-mannosamine 6-phosphate <=> N-Acetyl-D-glucosamine 6-phosphate | cytosol | 5.1.3.9 | nanE [KPN_03626] | -
N-acetylglucosamine-6-phosphate deacetylase | N-Acetyl-D-glucosamine 6-phosphate + H2O => Acetate + D-Glucosamine 6-phosphate | cytosol | 3.5.1.25 | nagA [KPN_00698] | -
Glucosamine-6-phosphate deaminase | D-Glucosamine 6-phosphate + H2O => D-Fructose 6-phosphate + Ammonium | cytosol | 3.5.99.6 | nagB [KPN_00699] | -
L-arabinose isomerase | L-Arabinose <=> L-Ribulose | cytosol | 5.3.1.4, 5.3.1.5 | araA [KPN_00061] | -
L-ribulokinase (L-ribulose) | ATP C10H12N5O13P3 + L-Ribulose => ADP C10H12N5O10P2 + H+ + L-Ribulose 5-phosphate | cytosol | 2.7.1.16 | araB [KPN_00062] | -
L-ribulose-phosphate 4-epimerase | L-Ribulose 5-phosphate <=> D-Xylulose 5-phosphate | cytosol | 5.1.3.4 | sgaE [KPN_04591] or araD [KPN_00060] | -
L-ascorbate 6-phosphate lactonase | L-ascorbate-6-phosphate + H2O => 3-keto-L-gulonate-6-phosphate + H+ | cytosol | 3.1.1, 3.1.1.- | yjfR [KPN_04585] | -
3-keto-L-gulonate 6-phosphate decarboxylase | 3-keto-L-gulonate-6-phosphate + H+ => CO2 + L-Xylulose 5-phosphate | cytosol | 4.1.1.85 | sgaH [KPN_04589] | -
L-xylulose 5-phosphate 3-epimerase | L-Xylulose 5-phosphate => L-Ribulose 5-phosphate | cytosol | 5.-.-.-, 5.1.3.22 | sgaU [KPN_04590] | -
Acetyl-CoA:butyrate-CoA transferase | Acetyl-CoA + Butyrate (n-C4:0) => Acetate + Butanoyl-CoA | cytosol | 2.8.3.8 | KPN_02054 and KPN_01538 | -
Cytidine hydrolase | Cytidine + H2O => Cytosine + D-Ribose | cytosol | 3.2.2.3, 3.2.2.8 | rihC [KPN_00025] or KPN_01912 | -
2,3-diaminopropionate amonnia lyase | 2,3-diaminopropionate + H2O => 2 Ammonium + Pyruvate | cytosol | 4.3.1.15 | KPN_00963 | -
2,5-diketo-D-gluconate reductase | 2,5-diketo-D-gluconate + H+ + NADPH => 2-Dehydro-L-gulonate + NADP+ | cytosol | - | dkgB [KPN_00221] or dkgA [KPN_03432] | -
L-fucose isomerase | L-Fucose <=> L-fuculose | cytosol | 5.3.1.3 | fucI [KPN_03153] | -
L-fuculokinase | ATP C10H12N5O13P3 + L-fuculose => ADP C10H12N5O10P2 + L-Fuculose 1-phosphate + H+ | cytosol | 2.7.1.51 | fucK [KPN_03154] | -
Fructose-1-phosphate kinase | ATP C10H12N5O13P3 + D-Fructose 1-phosphate => ADP C10H12N5O10P2 + D-Fructose 1,6-bisphosphate + H+ | cytosol | 2.7.1.56 | fruK [KPN_02599] | -
Glycerol 2-phosphate phosphatase (periplasmic) | Glycerol 2-phosphate + H2O => Glycerol + Phosphate | periplasm | 3.1.3.19 | aphA [KPN_04442] | -
Galactarate dehydratase | D-Galactarate => 5-Dehydro-4-deoxy-D-glucarate + H2O | cytosol | 4.2.1.42 | garD [KPN_03540] | -
5-dehydro-4-deoxyglucarate aldolase | 5-Dehydro-4-deoxy-D-glucarate => 2-Hydroxy-3-oxopropanoate + Pyruvate | cytosol | 4.1.2.20 | garL [KPN_03538] | -
Galactonate dehydratase | D-Galactonate => 2-Dehydro-3-deoxy-D-galactonate + H2O | cytosol | 4.2.1.140, 4.2.1.6 | dgoD [KPN_04095] | -
2-dehydro-3-deoxygalactonokinase | 2-Dehydro-3-deoxy-D-galactonate + ATP C10H12N5O13P3 => 2-Dehydro-3-deoxy-D-galactonate 6-phosphate + ADP C10H12N5O10P2 + H+ | cytosol | 2.7.1.178, 2.7.1.58 | dgoK [KPN_04097] | -
Aldose-1-epimerase | Beta D-Galactose => D-Galactose | periplasm | 5.1.3.3 | galM [KPN_00770] | -
A-galactosidase (melibiose) | H2O + Melibiose C12H22O11 => D-Galactose + D-Glucose | cytosol | 3.2.1.22 | KPN_00852 or malZ [KPN_00344] or melA [KPN_04505] or KPN_04203 or melA [KPN_04505] or KPN_04203 | -
Galactokinase | ATP C10H12N5O13P3 + D-Galactose <=> ADP C10H12N5O10P2 + Alpha-D-Galactose 1-phosphate + H+ | cytosol | 2.7.1.6 | galK [KPN_00771] | -
Glucarate dehydratase | D-Glucarate => 5-Dehydro-4-deoxy-D-glucarate + H2O | cytosol | 4.2.1.40 | gudD [KPN_03130] or gudX [KPN_03131] | -
Gluconokinase | ATP C10H12N5O13P3 + D-Gluconate => 6-Phospho-D-gluconate + ADP C10H12N5O10P2 + H+ | cytosol | 2.7.1.12 | gntK [KPN_03801] | -
Glucuronate isomerase (D-glucuronate) | D-Glucuronate <=> D-Fructuronate | cytosol | 5.3.1.12 | uxaC [KPN_03520] | -
Glucuronate isomerase (D-galacturonate) | D-Galacturonate <=> D-Tagaturonate | cytosol | 5.3.1.12 | uxaC [KPN_03520] | -
Tagaturonate reductase | D-Altronate + NAD+ <=> H+ + NADH + D-Tagaturonate | cytosol | 1.1.1.58 | uxaB [KPN_01640] | -
Hydroxypyruvate reductase (NADH) | H+ + Hydroxypyruvate + NADH => (R)-Glycerate + NAD+ | cytosol | 1.1.1.26, 1.1.1.29, 1.1.1.81 | ycdW [KPN_01056] | -
Hydroxypyruvate reductase (NADPH) | H+ + Hydroxypyruvate + NADPH => (R)-Glycerate + NADP+ | cytosol | 1.1.1, 1.1.1.79, 1.1.1.81 | ycdW [KPN_01056] | -
Acetyl-CoA:hexanoate-CoA transferase | Acetyl-CoA + Hexanoate (n-C6:0) => Acetate + Hexanoyl-CoA (n-C6:0CoA) | cytosol | 2.8.3.8 | KPN_02054 and KPN_01538 | -
B-galactosidase | H2O + Lactose C12H22O11 => D-Galactose + D-Glucose | periplasm | 3.2.1.108, 3.2.1.23 | bglX [KPN_02568] | -
Lyxose isomerase | L-Lyxose => L-Xylulose | cytosol | 5.3.1.- | rhaA [KPN_04212] | -
L-xylulokinase | ATP C10H12N5O13P3 + L-Xylulose => ADP C10H12N5O10P2 + H+ + L-Xylulose 5-phosphate | cytosol | 2.7.1.53 | araB [KPN_00062] | -
D-mannonate hydrolyase | D-Mannonate => 2-Dehydro-3-deoxy-D-gluconate + H2O | cytosol | 4.2.1.8 | KPN_02604 | -
2-Oxobutanoate formate lyase | 2-Oxobutanoate + CoA => Formate + Propanoyl-CoA | cytosol | 2.3.1, 2.3.1.54 | (pflB [KPN_00931] and pflA [KPN_00930]) or (yfiD [KPN_02902] and pflA [KPN_00930] and pflB [KPN_00931]) | -
Phosphofructokinase | ATP C10H12N5O13P3 + D-Tagatose 6-phosphate => ADP C10H12N5O10P2 + H+ + D-Tagatose 1,6-biphosphate | cytosol | 2.7.1.11, 2.7.1.144, 2.7.1.56 | pfkA [KPN_04223] | -
Phosphoglycolate phosphatase | 2-Phosphoglycolate + H2O => Glycolate C2H3O3 + Phosphate | cytosol | 3.1.3.18 | gph [KPN_03756] | -
Phosphomannomutase | D-Mannose 1-phosphate <=> D-Mannose 6-phosphate | cytosol | 5.4.2.8 | - | -
Mannose 6-phosphate phosphatase | H2O + D-Mannose 6-phosphate => D-Mannose + Phosphate | cytosol | - | ybiV [KPN_00856] | -
Phosphopentomutase | Alpha-D-Ribose 1-phosphate <=> Alpha-D-Ribose 5-phosphate | cytosol | 5.4.2, 5.4.2.2, 5.4.2.7 | deoB [KPN_04839] | -
Ribose 5-phosphate phosphatase | H2O + Alpha-D-Ribose 5-phosphate => Phosphate + D-Ribose | cytosol | - | ybiV [KPN_00856] | -
Phosphopentomutase 2 (deoxyribose) | 2-Deoxy-D-ribose 1-phosphate <=> 2-Deoxy-D-ribose 5-phosphate | cytosol | 5.4.2.7 | deoB [KPN_04839] | -
Deoxyribose-phosphate aldolase | 2-Deoxy-D-ribose 5-phosphate => Acetaldehyde + Glyceraldehyde 3-phosphate | cytosol | 4.1.2.4 | deoC [KPN_04837] | -
Ribose-1,5-bisphosphokinase | ATP C10H12N5O13P3 + D-Ribose 1,5-bisphosphate => ADP C10H12N5O10P2 + 5-Phospho-alpha-D-ribose 1-diphosphate | cytosol | 2.7.4.23 | phnN [KPN_04492] | -
Ribose 5-phosphate phosphatase | H2O + Alpha-D-Ribose 5-phosphate => Phosphate + D-Ribose | periplasm | - | aphA [KPN_04442] | -
L-rhamnose isomerase | L-Rhamnose <=> L-Rhamnulose | cytosol | 5.3.1.14 | rhaA [KPN_04212] | -
Rhamnulokinase | ATP C10H12N5O13P3 + L-Rhamnulose => ADP C10H12N5O10P2 + H+ + L-Rhamnulose 1-phosphate | cytosol | 2.7.1.5 | rhaB [KPN_04213] | -
L(+)-tartrate dehydratase | L-tartrate => H2O + Oxaloacetate | cytosol | 4.2.1.32 | KPN_03640 and KPN_03639 | -
Taurine dioxygenase | 2-Oxoglutarate + O2 + Taurine C2H7NO3S => Aminoacetaldehyde + CO2 + H+ + Sulfite + Succinate | cytosol | 1.14.11.17 | tauD [KPN_00314] | -
Tetraacyldisaccharide 4'kinase | ATP C10H12N5O13P3 + Lipid A Disaccharide => ADP C10H12N5O10P2 + H+ + 2,3,2'3'-Tetrakis(beta-hydroxymyristoyl)-D-glucosaminyl-1,6-beta-D-glucosamine 1,4'-bisphosphate | cytosol | 2.7.1.130 | lpxK [KPN_00942] | -
Alpha,alpha-trehalase (periplasm) | H2O + Trehalose => 2 D-Glucose | periplasm | 3.2.1.28 | treA [KPN_02303] | -
UDP-N-acetyl-D-galactosamine pyrophosphohydrolase (periplasm) | H2O + UDP-N-acetyl-D-galactosamine => N-Acetyl-D-galactosamine 1-phosphate + 2 H+ + UMP C9H11N2O9P | periplasm | 3.6.1.45 | ushA [KPN_00461] | -
UDP-N-acetyl-D-glucosamine pyrophosphohydrolase (periplasm) | H2O + UDP-N-acetyl-D-glucosamine => N-Acetyl-D-glucosamine 1-phosphate + 2 H+ + UMP C9H11N2O9P | periplasm | 3.6.1.45 | ushA [KPN_00461] | -
UDPgalactose pyrophosphohydrolase | H2O + UDPgalactose => Alpha-D-Galactose 1-phosphate + 2 H+ + UMP C9H11N2O9P | periplasm | 3.6.1.45 | ushA [KPN_00461] | -
D-galactose 1-phosphatase | Alpha-D-Galactose 1-phosphate + H2O => D-Galactose + Phosphate | periplasm | 3.1.3.94 | agp [KPN_01027] | -
UDPglucose pyrophosphohydrolase | H2O + UDPglucose => D-Glucose 1-phosphate + 2 H+ + UMP C9H11N2O9P | periplasm | 3.6.1.45, 3.6.1.8, 3.6.1.9 | ushA [KPN_00461] | -
UDP-D-glucuronate pyrophosphohydrolase (periplasm) | H2O + UDP-D-glucuronate => D-Glucuronate 1-phosphate + 2 H+ + UMP C9H11N2O9P | periplasm | - | ushA [KPN_00461] | -
Uridine hydrolase | H2O + Uridine => D-Ribose + Uracil | cytosol | 3.2.2.3 | KPN_01912 or rihC [KPN_00025] | -
Xylose isomerase | D-Xylose <=> D-Xylulose | cytosol | 5.3.1.5 | xylA [KPN_03929] | -
Xylulokinase | ATP C10H12N5O13P3 + D-Xylulose => ADP C10H12N5O10P2 + H+ + D-Xylulose 5-phosphate | cytosol | 2.7.1.17 | xylB [KPN_03928] or KPN_02542 or araB [KPN_00062] | -
Gamma-glutamyl-gamma aminobutyric acid dehydrogenase | Gamma-glutamyl-gamma-butyraldehyde + H2O + NADP+ <=> Gamma-glutamyl-gamma aminobutyric acid + 2 H+ + NADPH | cytosol | 1.2.1.- | KPN_01018 | -
Gamma-glutamyl-gamma-aminobutyric acid hydrolase | Gamma-glutamyl-gamma aminobutyric acid + H2O => 4-Aminobutanoate + L-Glutamate | cytosol | 3.5.1.94 | KPN_01020 | -
Gamma glutamyl putrescine synthase | ATP C10H12N5O13P3 + L-Glutamate + Putrescine => ADP C10H12N5O10P2 + Gamma-glutamyl-putrescine + H+ + Phosphate | cytosol | 6.3.1.11 | KPN_01021 | -
Gamma glutamyl putrescine oxidase | Gamma-glutamyl-putrescine + H2O + O2 => Gamma-glutamyl-gamma-butyraldehyde + Hydrogen peroxide + Ammonium | cytosol | - | KPN_01017 | -